metaCycRxns (SysBioChalmers/RAVEN): D-galactarate degradation I
Organism: an organism or community that the file does not name
4 reactions.

- D-Mucic acid -> 5-Dehydro-4-deoxy-D-glucarate + H2O. D-galactarate hydro-lyase (EC 4.2.1.42), no gene assigned.
- 5-Dehydro-4-deoxy-D-glucarate <-> Pyruvate + Tartronate semialdehyde. 5-Dehydro-4-deoxy-D-glucarate tartronate-semialdehyde-lyase (EC 4.1.2.20), no gene assigned.
- NADH-P-OR-NOP + H+ + Tartronate semialdehyde -> Glycerate + NAD(P)+. (R)-Glycerate:NAD+ oxidoreductase (EC 1.1.1.60), no gene assigned.
- ATP + Glycerate -> 2-Phospho-D-glycerate + ADP + H+. glycerate kinase (EC 2.7.1.165), no gene assigned.